Exchange and demand reactions in Parabacteroides distasonis ATCC 8503
Subsystem of EMBL GEMs Parabacteroides distasonis ATCC 8503, a genome-scale metabolic model of Parabacteroides distasonis ATCC 8503. It holds 144 reactions.

Boundary reactions, extracellular space, both ways: (S)-Propane-1,2-diol; D-Glucose; H2O; 1,4-alpha-D-glucan; 2',3'-Cyclic AMP; 2',3'-Cyclic CMP; 2',3'-Cyclic GMP; H+; 2-Phosphoglycolate; 3,4-Dihydroxybenzoate; L-Leucine; 3'-AMP; 3'-cmp; 3'-GMP; 3'-UMP; L-Alanine; Chloride; 5-Dehydro-D-gluconate; 5-Methylthio-D-ribose; Dextrin; L-Arabinose; Alpha-L-Arabinan (3 subunits); 4-Aminobutanoate; Acetaldehyde; Acetate; Choline; Phosphate; Adenosine; Ammonium; Adenine; L-Malate; D-Alanyl-D-alanine; L-Asparagine; L-Cysteine; D-Alanine; L-Glutamine; L-Arginine; Allantoin; Cys-Gly; Maltose; Amylose (n=300 repeat units, alpha-1,4-glc); N-Acetyl-D-glucosamine(anhydrous)N-Acetylmuramic acid; D Arabinose; Fe3+; L-Aspartate; Potassium; L-Proline; Methanol; Butyrate (n-C4:0); Calcium; Cellulose (n=6 repeating units); Choline sulfate; Citrate; Magnesium; Mn2+; Co2+; Zinc; Succinate; Formate; CO2; Core oligosaccharide lipid A; Cu2+; O2; L-Glutamate; Cytidine; Deoxyadenosine; Decanoate (n-C10:0); Deoxycytidine; Deoxyribose; Deoxyuridine; Ethanol; H2; Fe2+; Enterochelin; Fe-enterobactin; D-Fructose; L-Fucose; Fumarate; Sn-Glycero-3-phosphoethanolamine; D-Galactose; Galactitol; D-Gluconate; D-Glucuronate; Beta-1,3/1,4-glucan (Barley, n=6, Glc beta1->3,4 Glc); Beta-1,3/1,4-glucan (Barley, n=4, Glc beta1->3,4 Glc); Glycerol 3-phosphate; D-Glyceraldehyde; Glycine betaine; Glycolate; Glycogen (n=1500 repeat units) (glc alpha 1,4/6 glc); Glycerol; 4-Amino-4-deoxy-L-arabinose modified core oligosaccharide lipid A (G. metallireducens, variant 2); Guanosine; Guanine; Hydrogen sulfide; 4-Hydroxyphenylacetate; Taurine; Indole 3 acetaldehyde; L-Idonate; Myo-Inositol; KDO(2)-lipid IV(A); Alpha L Arabinan; Lactose; L-alanine-L-glutamate; L-Lactate; Laminaribiose; Laminarin (n=30 repeat units, beta -1,3 glc); Mannotetraose; Melibiose; Nitrous oxide; NMN; Nitrite; Nitrate; Nitric oxide; Uridine; (O16 antigen)x4 core oligosaccharide lipid A; Octanoate (n-C8:0); Phenylacetic acid; Propionate (n-C3:0); L-Prolinylglycine; Pyruvate; Sulfate; L-Valine; Raffinose; Ribitol; Spermidine; Urea; D-Ribose; L-Rhamnose; D-Sorbitol; Sulfur; D-tartrate; Thymidine; Trimethylamine; Trimethylamine N-oxide; Toluene; Xanthine; Xylan (4 backbone units, 1 glcur side chain); Xylotriose; D-Xylose; Xylobiose.

Boundary reactions, cytosol, leaves the system: 4-Hydroxy-benzyl alcohol; 5'-deoxyribose; Lipoate (protein bound).